Pathway: Glycerolipid metabolism - Amycolatopsis sp. FBCC-B4732
KEGG pathway aprt00561
Organism: Amycolatopsis sp. FBCC-B4732 (Prokaryotes > Bacteria > Actinomycetota > Amycolatopsis)
The steps and any description are KEGG's general ones. This genome's genes are matched to them by orthology.
Only part of this genome's gene assignments is listed here.
Class: Metabolism > Lipid metabolism

Reactions:
  1,2-Diacyl-sn-glycerol => Triacylglycerol. Triacylglycerol + CoA <=> 1,2-Diacyl-sn-glycerol + Acyl-CoA (R02251, EC 2.3.1.20). Catalysed by wax synthase / diacylglycerol O-acyltransferase: MUY14_24895.
  UDP-glucose => UDP-6-sulfoquinovose. UDP-glucose + Sulfite <=> UDP-6-sulfoquinovose + H2O (R05775, EC 3.13.1.1). Catalysed by UDP-sulfoquinovose synthase: MUY14_12705.
  sn-Glycerol 3-phosphate => Glycerol. sn-Glycerol 3-phosphate + H2O <=> Glycerol + Orthophosphate (R00841, EC 3.1.3.21). Catalysed by glycerol-1-phosphatase: MUY14_05740.
  Glycerol => sn-Glycerol 3-phosphate. ATP + Glycerol <=> ADP + sn-Glycerol 3-phosphate (R00847, EC 2.7.1.30). Catalysed by glycerol kinase: glpK (MUY14_15290), glpK (MUY14_15305), glpK (MUY14_32170).
  Digalactosyl-diacylglycerol => 1,2-Diacyl-3-beta-D-galactosyl-sn-glycerol. Digalactosyl-diacylglycerol + H2O <=> 1,2-Diacyl-3-beta-D-galactosyl-sn-glycerol + D-Galactose (R04470, EC 3.2.1.22). Catalysed by alpha-galactosidase: MUY14_27225, MUY14_38260.
  Glycerone => Glycerone phosphate. Phosphoenolpyruvate + Glycerone <=> Pyruvate + Glycerone phosphate (R01012, EC 2.7.1.121). Catalysed by phosphoenolpyruvate---glycerone phosphotransferase subunit DhaK: dhaK (MUY14_45480); phosphoenolpyruvate---glycerone phosphotransferase subunit DhaL: dhaL (MUY14_45485); phosphoenolpyruvate---glycerone phosphotransferase subunit DhaM: dhaM (MUY14_45490).
  D-Glyceraldehyde <=> D-Glycerate. D-Glyceraldehyde + NAD+ + H2O <=> D-Glycerate + NADH + H+ (R01752, EC 1.2.1.3). Catalysed by aldehyde dehydrogenase (NAD+): MUY14_11280, MUY14_32385.
  D-Glycerate => 2-Phospho-D-glycerate. D-Glycerate + ATP <=> 2-Phospho-D-glycerate + ADP (R08572, EC 2.7.1.165). Catalysed by glycerate 2-kinase: MUY14_14080.
  Glycerol <=> D-Glyceraldehyde. Glycerol + NADP+ <=> D-Glyceraldehyde + NADPH + H+ (R01041, EC 1.1.1.2). Catalysed by alcohol dehydrogenase (NADP+): MUY14_34365.
